A KEGG organism pathway
Organism: Halococcoides cellulosivorans (Prokaryotes > Archaea > Methanobacteriota > Halococcoides) (part 3 of 4)
The steps and any description are KEGG's general ones. This genome's genes are matched to them by orthology.

## Reaction sequence 46 (genes listed for only part of it)
3) 5,10-Methenyltetrahydrofolate <=> 10-Formyltetrahydrofolate. 5,10-Methenyltetrahydrofolate + H2O <=> 10-Formyltetrahydrofolate + H+ (R01655, EC 3.5.4.9). Catalysed by methylenetetrahydrofolate dehydrogenase (NADP+) / methenyltetrahydrofolate cyclohydrolase: HARCEL1_04785.
4) 10-Formyltetrahydrofolate <=> Tetrahydrofolate. Reaction R00943. No gene is listed for this step.

## Reaction sequence 47 (genes listed for only part of it)
1) beta-D-Glucose 6-phosphate <=> D-Glucono-1,5-lactone 6-phosphate. beta-D-Glucose 6-phosphate + NAD+ <=> D-Glucono-1,5-lactone 6-phosphate + NADH + H+ (R10907, EC 1.1.1.388). Catalysed by NAD+ dependent glucose-6-phosphate dehydrogenase: HARCEL1_00695.
2) D-Glucono-1,5-lactone 6-phosphate <=> 6-Phospho-D-gluconate. Reaction R02035. No gene is listed for this step.
3) 6-Phospho-D-gluconate <=> D-Ribulose 5-phosphate. 6-Phospho-D-gluconate + NADP+ <=> D-Ribulose 5-phosphate + CO2 + NADPH + H+ (R01528, EC 1.1.1.44). Catalysed by 6-phosphogluconate dehydrogenase: HARCEL1_04630. Alternatively: 6-Phospho-D-gluconate + NAD+ <=> D-Ribulose 5-phosphate + CO2 + NADH + H+ (R10221, EC 1.1.1.343). Catalysed by 6-phosphogluconate dehydrogenase: HARCEL1_04630.

## Reaction sequence 48 (genes listed for only part of it)
1) 5-(2-Hydroxyethyl)-4-methylthiazole <=> 4-Methyl-5-(2-phosphooxyethyl)thiazole. Reaction R04448. No gene is listed for this step.
2) New starting compound: 4-Amino-5-hydroxymethyl-2-methylpyrimidine <=> 4-Amino-2-methyl-5-(phosphooxymethyl)pyrimidine. ATP + 4-Amino-5-hydroxymethyl-2-methylpyrimidine <=> ADP + 4-Amino-2-methyl-5-(phosphooxymethyl)pyrimidine (R03471, EC 2.7.1.49). Catalysed by hydroxymethylpyrimidine kinase / phosphomethylpyrimidine kinase / thiamine-phosphate diphosphorylase: thiD.
3) 4-Amino-2-methyl-5-(phosphooxymethyl)pyrimidine <=> 4-Amino-5-hydroxymethyl-2-methylpyrimidine diphosphate. Reaction R04509 (thiD), as in step 4 of reaction sequence 15.
4) 4-Amino-5-hydroxymethyl-2-methylpyrimidine diphosphate + 4-Methyl-5-(2-phosphooxyethyl)thiazole <=> Thiamin monophosphate. 4-Amino-5-hydroxymethyl-2-methylpyrimidine diphosphate + 4-Methyl-5-(2-phosphooxyethyl)thiazole <=> Diphosphate + Thiamin monophosphate (R03223, EC 2.5.1.3). Catalysed by thiamine-phosphate pyrophosphorylase: thiE; hydroxymethylpyrimidine kinase / phosphomethylpyrimidine kinase / thiamine-phosphate diphosphorylase: thiD.

## Reaction sequence 49 (genes listed for only part of it)
1) D-Fructose 6-phosphate <=> D-Glucosamine 6-phosphate. Reaction R00768 (glmS), as in step 1 of reaction sequence 20.
2) D-Glucosamine 6-phosphate <=> D-Galactosamine 6-phosphate. Reaction R12220. No gene is listed for this step.
3) D-Galactosamine 6-phosphate <=> alpha-D-Galactosamine 1-phosphate. Reaction R12221. No gene is listed for this step.
4) alpha-D-Galactosamine 1-phosphate <=> N-Acetyl-alpha-D-galactosamine 1-phosphate. Acetyl-CoA + alpha-D-Galactosamine 1-phosphate <=> CoA + N-Acetyl-alpha-D-galactosamine 1-phosphate (R12242, EC 2.3.1.276). Catalysed by UDP-N-acetylglucosamine diphosphorylase / glucose-1-phosphate thymidylyltransferase / UDP-N-acetylgalactosamine diphosphorylase / glucosamine-1-phosphate N-acetyltransferase / galactosamine-1-phosphate N-acetyltransferase: HARCEL1_07290, HARCEL1_11810.
5) N-Acetyl-alpha-D-galactosamine 1-phosphate <=> UDP-N-acetyl-D-galactosamine. UTP + N-Acetyl-alpha-D-galactosamine 1-phosphate <=> Diphosphate + UDP-N-acetyl-D-galactosamine (R10183, EC 2.7.7.83). Catalysed by UDP-N-acetylglucosamine diphosphorylase / glucose-1-phosphate thymidylyltransferase / UDP-N-acetylgalactosamine diphosphorylase / glucosamine-1-phosphate N-acetyltransferase / galactosamine-1-phosphate N-acetyltransferase: HARCEL1_07290, HARCEL1_11810.

## Reaction sequence 50 (genes listed for only part of it)
1) 3-Phospho-D-glycerate <=> 3-Phosphonooxypyruvate. 3-Phospho-D-glycerate + NAD+ <=> 3-Phosphonooxypyruvate + NADH + H+ (R01513, EC 1.1.1.95). Catalysed by D-3-phosphoglycerate dehydrogenase / 2-oxoglutarate reductase: HARCEL1_02340, HARCEL1_03655.
2) 3-Phosphonooxypyruvate <=> O-Phospho-L-serine. Reaction R04173. No gene is listed for this step.
3) O-Phospho-L-serine <=> L-Serine. O-Phospho-L-serine + H2O <=> L-Serine + Orthophosphate (R00582, EC 3.1.3.3). Catalysed by phosphoserine phosphatase: serB (HARCEL1_13170).

## Reaction sequence 51 (genes listed for only part of it)
1) L-Methionine <=> S-Adenosyl-L-methionine. Orthophosphate + Diphosphate + S-Adenosyl-L-methionine <=> ATP + L-Methionine + H2O (R00177, EC 2.5.1.6). Catalysed by S-adenosylmethionine synthetase: HARCEL1_08080.
2) S-Adenosyl-L-methionine <=> S-Adenosyl-L-homocysteine. Reaction R04858. No gene is listed for this step.
3) S-Adenosyl-L-homocysteine <=> L-Homocysteine. S-Adenosyl-L-homocysteine + H2O <=> Adenosine + L-Homocysteine (R00192, EC 3.13.2.1). Catalysed by adenosylhomocysteinase: HARCEL1_04665.
4) L-Serine + L-Homocysteine <=> L-Cystathionine. Reaction R01290. No gene is listed for this step.

## Reaction sequence 52 (genes listed for only part of it)
1) L-Arginine <=> Agmatine. L-Arginine <=> Agmatine + CO2 (R00566, EC 4.1.1.19). Catalysed by arginine decarboxylase: HARCEL1_02350.
2) Agmatine <=> Putrescine. Agmatine + H2O <=> Putrescine + Urea (R01157, EC 3.5.3.11). Catalysed by agmatinase: speB (HARCEL1_04115).
3) New starting compound: S-Adenosyl-L-methionine <=> S-Adenosylmethioninamine. Reaction R00178. No gene is listed for this step.
4) S-Adenosylmethioninamine + Putrescine <=> Spermidine. Reaction R01920. No gene is listed for this step.

## Reaction sequence 53 (genes listed for only part of it)
1) Lycopene <=> gamma-Carotene (R05341, EC 5.5.1.19). Catalysed by lycopene beta-cyclase: HARCEL1_05240.
2) gamma-Carotene <=> beta-Carotene (R03824, EC 5.5.1.19). Catalysed by lycopene beta-cyclase: HARCEL1_05240.
3) beta-Carotene => beta-Cryptoxanthin. Reaction R07558. No gene is listed for this step.
4) beta-Cryptoxanthin => Zeaxanthin. Reaction R07559. No gene is listed for this step.

## Further reactions
Acetoacetyl-[acp] <=> (3R)-3-Hydroxybutanoyl-[acyl-carrier protein]. (3R)-3-Hydroxybutanoyl-[acyl-carrier protein] + NADP+ <=> Acetoacetyl-[acp] + NADPH + H+ (R04533, EC 1.1.1.100). Catalysed by 3-oxoacyl-[acyl-carrier protein] reductase: HARCEL1_04295.
3-Oxohexanoyl-[acp] <=> (3R)-3-Hydroxyhexanoyl-[acyl-carrier protein]. (3R)-3-Hydroxyhexanoyl-[acyl-carrier protein] + NADP+ <=> 3-Oxohexanoyl-[acp] + NADPH + H+ (R04953, EC 1.1.1.100). Catalysed by 3-oxoacyl-[acyl-carrier protein] reductase: HARCEL1_04295.
3-Oxooctanoyl-[acp] <=> (3R)-3-Hydroxyoctanoyl-[acyl-carrier protein]. (3R)-3-Hydroxyoctanoyl-[acyl-carrier protein] + NADP+ <=> 3-Oxooctanoyl-[acp] + NADPH + H+ (R04536, EC 1.1.1.100). Catalysed by 3-oxoacyl-[acyl-carrier protein] reductase: HARCEL1_04295.
3-Oxodecanoyl-[acp] <=> (3R)-3-Hydroxydecanoyl-[acyl-carrier protein]. (3R)-3-Hydroxydecanoyl-[acyl-carrier protein] + NADP+ <=> 3-Oxodecanoyl-[acp] + NADPH (R04534, EC 1.1.1.100). Catalysed by 3-oxoacyl-[acyl-carrier protein] reductase: HARCEL1_04295.
3-Oxododecanoyl-[acp] <=> (3R)-3-Hydroxydodecanoyl-[acyl-carrier protein]. (3R)-3-Hydroxydodecanoyl-[acyl-carrier protein] + NADP+ <=> 3-Oxododecanoyl-[acp] + NADPH + H+ (R04964, EC 1.1.1.100). Catalysed by 3-oxoacyl-[acyl-carrier protein] reductase: HARCEL1_04295.
3-Oxotetradecanoyl-[acp] <=> (3R)-3-Hydroxytetradecanoyl-[acyl-carrier protein]. (3R)-3-Hydroxytetradecanoyl-[acyl-carrier protein] + NADP+ <=> 3-Oxotetradecanoyl-[acp] + NADPH + H+ (R04566, EC 1.1.1.100). Catalysed by 3-oxoacyl-[acyl-carrier protein] reductase: HARCEL1_04295.
3-Oxohexadecanoyl-[acp] <=> (3R)-3-Hydroxypalmitoyl-[acyl-carrier protein]. (3R)-3-Hydroxypalmitoyl-[acyl-carrier protein] + NADP+ <=> 3-Oxohexadecanoyl-[acp] + NADPH + H+ (R04543, EC 1.1.1.100). Catalysed by 3-oxoacyl-[acyl-carrier protein] reductase: HARCEL1_04295.
3-Oxohexanoyl-CoA <=> Butanoyl-CoA + Acetyl-CoA. Acetyl-CoA + Butanoyl-CoA <=> CoA + 3-Oxohexanoyl-CoA (R01177, EC 2.3.1.9). Catalysed by acetyl-CoA C-acetyltransferase: HARCEL1_04625.
Crotonoyl-CoA <=> (S)-3-Hydroxybutanoyl-CoA. (S)-3-Hydroxybutanoyl-CoA <=> Crotonoyl-CoA + H2O (R03026, EC 4.2.1.150). Catalysed by short-chain-enoyl-CoA hydratase: HARCEL1_09210.
trans,trans-Farnesyl diphosphate <=> Presqualene diphosphate. 2 trans,trans-Farnesyl diphosphate <=> Diphosphate + Presqualene diphosphate (R00702, EC 2.5.1.21). Catalysed by farnesyl-diphosphate farnesyltransferase: HARCEL1_08125.
Presqualene diphosphate <=> Squalene. Presqualene diphosphate + NADPH + H+ <=> Diphosphate + Squalene + NADP+ (R02872, EC 2.5.1.21). Catalysed by farnesyl-diphosphate farnesyltransferase: HARCEL1_08125.
Phosphoenolpyruvate <=> Oxaloacetate. Orthophosphate + Oxaloacetate <=> H2O + Phosphoenolpyruvate + CO2 (R00345, EC 4.1.1.31). Catalysed by phosphoenolpyruvate carboxylase: HARCEL1_03760.
(R)-3-Hydroxybutanoyl-CoA <=> Crotonoyl-CoA. (R)-3-Hydroxybutanoyl-CoA <=> Crotonoyl-CoA + H2O (R03027, EC 4.2.1.55). Catalysed by 3-hydroxybutyryl-CoA dehydratase: HARCEL1_08440.
2-Oxoglutarate <=> L-Glutamate. L-Glutamate + NADP+ + H2O <=> 2-Oxoglutarate + Ammonia + NADPH + H+ (R00248, EC 1.4.1.13, 1.4.1.3). Catalysed by glutamate dehydrogenase (NAD(P)+): HARCEL1_06080; glutamate synthase (NADPH) large chain: HARCEL1_03095; glutamate synthase (NADPH) small chain: gltD (HARCEL1_03100).
D-Erythrose 4-phosphate + Glycerone phosphate <=> Sedoheptulose 1,7-bisphosphate. Sedoheptulose 1,7-bisphosphate <=> Glycerone phosphate + D-Erythrose 4-phosphate (R01829, EC 4.1.2.13). Catalysed by fructose-bisphosphate aldolase, class II: HARCEL1_01595.
D-Ribose 5-phosphate <=> D-Ribulose 5-phosphate (R01056, EC 5.3.1.6). Catalysed by ribose 5-phosphate isomerase A: HARCEL1_10665.
7,8-Dihydroneopterin <=> 6-(Hydroxymethyl)-7,8-dihydropterin. 7,8-Dihydroneopterin <=> Glycolaldehyde + 6-(Hydroxymethyl)-7,8-dihydropterin (R03504, EC 4.1.2.25). Catalysed by dihydroneopterin aldolase: HARCEL1_00690.
6-(Hydroxymethyl)-7,8-dihydropterin <=> 6-Hydroxymethyl-7,8-dihydropterin diphosphate. ATP + 6-(Hydroxymethyl)-7,8-dihydropterin <=> AMP + 6-Hydroxymethyl-7,8-dihydropterin diphosphate (R03503, EC 2.7.6.3). Catalysed by 2-amino-4-hydroxy-6-hydroxymethyldihydropteridine diphosphokinase: HARCEL1_02365.
6-(Hydroxymethyl)-7,8-dihydropterin <=> Dihydropteroate. 6-(Hydroxymethyl)-7,8-dihydropterin + 4-Aminobenzoate <=> Dihydropteroate + H2O (R03066, EC 2.5.1.15). Catalysed by dihydropteroate synthase: folP (HARCEL1_02360); dihydrofolate synthase / dihydropteroate synthase: folP (HARCEL1_06305).
6-Hydroxymethyl-7,8-dihydropterin diphosphate <=> Dihydropteroate. 6-Hydroxymethyl-7,8-dihydropterin diphosphate + 4-Aminobenzoate <=> Diphosphate + Dihydropteroate (R03067, EC 2.5.1.15). Catalysed by dihydropteroate synthase: folP; dihydrofolate synthase / dihydropteroate synthase: folP.
Dihydropteroate <=> Dihydrofolate. ATP + Dihydropteroate + L-Glutamate <=> ADP + Orthophosphate + Dihydrofolate (R02237, EC 6.3.2.12). Catalysed by dihydrofolate synthase / dihydropteroate synthase: folP.
Dihydrofolate <=> Tetrahydrofolate. Tetrahydrofolate + NAD+ <=> Dihydrofolate + NADH + H+ (R00936, EC 1.5.1.3). Catalysed by dihydrofolate reductase: HARCEL1_06760.
Dihydrofolate <=> Tetrahydrofolate. Tetrahydrofolate + NADP+ <=> Dihydrofolate + NADPH + H+ (R00939, EC 1.5.1.3). Catalysed by dihydrofolate reductase: HARCEL1_06760.
Sirohydrochlorin <=> Cobalt-sirohydrochlorin. Sirohydrochlorin + Cobalt ion <=> Cobalt-sirohydrochlorin + 2 H+ (R05807, EC 4.99.1.3). Catalysed by sirohydrochlorin cobaltochelatase: HARCEL1_00910.
Cobalt-precorrin 7 <=> Cobalt-precorrin 8. Cobalt-precorrin 7 + S-Adenosyl-L-methionine <=> Cobalt-precorrin 8 + S-Adenosyl-L-homocysteine (R07775, EC 2.1.1.289). Catalysed by cobalt-precorrin-7 (C5)-methyltransferase: HARCEL1_04280.
Cobyrinate <=> Cob(II)yrinate a,c diamide. Cobyrinate + 2 L-Glutamine + 2 ATP + 2 H2O <=> Cob(II)yrinate a,c diamide + 2 L-Glutamate + 2 ADP + 2 Orthophosphate (R05815, EC 6.3.5.11). Catalysed by cobyrinic acid a,c-diamide synthase: HARCEL1_07205.
Geranylgeranyl diphosphate <=> Prephytoene diphosphate. 2 Geranylgeranyl diphosphate <=> Diphosphate + Prephytoene diphosphate (R02065, EC 2.5.1.32). Catalysed by 15-cis-phytoene synthase: HARCEL1_05885.
Prephytoene diphosphate <=> 15-cis-Phytoene. Prephytoene diphosphate <=> Diphosphate + 15-cis-Phytoene (R04218, EC 2.5.1.32). Catalysed by 15-cis-phytoene synthase: HARCEL1_05885.
Hydrogenobyrinate <=> Hydrogenobyrinate a,c diamide. Hydrogenobyrinate + 2 L-Glutamine + 2 ATP + 2 H2O <=> Hydrogenobyrinate a,c diamide + 2 Orthophosphate + 2 L-Glutamate + 2 ADP (R05224, EC 6.3.5.9). Catalysed by cobyrinic acid a,c-diamide synthase: HARCEL1_07205.
D-Glycerate <=> 2-Phospho-D-glycerate. D-Glycerate + ATP <=> 2-Phospho-D-glycerate + ADP (R08572, EC 2.7.1.165). Catalysed by glycerate 2-kinase: HARCEL1_09605.
alpha-D-Glucose 6-phosphate <=> beta-D-Glucose 6-phosphate (R02739, EC 5.3.1.9). Catalysed by glucose-6-phosphate isomerase: HARCEL1_09085.
2-Phosphoglycolate <=> Glycolate. 2-Phosphoglycolate + H2O <=> Glycolate + Orthophosphate (R01334, EC 3.1.3.18). Catalysed by phosphoglycolate phosphatase: HARCEL1_02795; phosphoglycolate phosphatase: HARCEL1_03565.
Glycine <=> Ammonia. Glycine + Tetrahydrofolate + NAD+ <=> 5,10-Methylenetetrahydrofolate + Ammonia + CO2 + NADH + H+ (R01221, EC 1.4.1.27). Catalysed by dihydrolipoyl dehydrogenase: lpdA.
3-Ketoglutaryl-[acp] methyl ester <=> 3-Hydroxyglutaryl-[acp] methyl ester. 3-Ketoglutaryl-[acp] methyl ester + NADPH + H+ <=> 3-Hydroxyglutaryl-[acp] methyl ester + NADP+ (R10116, EC 1.1.1.100). Catalysed by 3-oxoacyl-[acyl-carrier protein] reductase: HARCEL1_04295.
3-Ketopimeloyl-[acp] methyl ester <=> 3-Hydroxypimeloyl-[acp] methyl ester. 3-Ketopimeloyl-[acp] methyl ester + NADPH + H+ <=> 3-Hydroxypimeloyl-[acp] methyl ester + NADP+ (R10120, EC 1.1.1.100). Catalysed by 3-oxoacyl-[acyl-carrier protein] reductase: HARCEL1_04295.
Guanosine <=> alpha-D-Ribose 1-phosphate. Guanosine + Orthophosphate <=> Guanine + alpha-D-Ribose 1-phosphate (R02147, EC 2.4.2.15). Catalysed by guanosine phosphorylase: HARCEL1_04675.
D-Ribose 1,5-bisphosphate <=> D-Ribulose 1,5-bisphosphate (R10555, EC 5.3.1.29). Catalysed by ribose 1,5-bisphosphate isomerase: HARCEL1_09145.
Adenylyl-[sulfur-carrier protein] <=> Thiocarboxy-[sulfur-carrier protein]. [Enzyme]-S-sulfanylcysteine + Adenylyl-[sulfur-carrier protein] + Reduced acceptor <=> AMP + Thiocarboxy-[sulfur-carrier protein] + [Enzyme]-cysteine + Acceptor (R07461, EC 2.8.1.4). Catalysed by tRNA uracil 4-sulfurtransferase: HARCEL1_08075.
4-Hydroxy-3-polyprenylbenzoate <=> 2-Polyprenylphenol. 2-Polyprenylphenol + CO2 <=> 4-Hydroxy-3-polyprenylbenzoate (R04985, EC 4.1.1.98). Catalysed by flavin prenyltransferase: HARCEL1_02645.
UDP-glucose <=> UDP-glucuronate. UDP-glucose + H2O + 2 NAD+ <=> UDP-glucuronate + 2 NADH + 2 H+ (R00286, EC 1.1.1.22). Catalysed by UDPglucose 6-dehydrogenase: HARCEL1_05120.
trans-Cinnamate <=> cis-3-(3-Carboxyethenyl)-3,5-cyclohexadiene-1,2-diol. trans-Cinnamate + Oxygen + NADH + H+ <=> cis-3-(3-Carboxyethenyl)-3,5-cyclohexadiene-1,2-diol + NAD+ (R06783, EC 1.14.12.19). Catalysed by 3-phenylpropionate/trans-cinnamate dioxygenase ferredoxin reductase component: HARCEL1_00415.
(GlcA)2 (GlcN)1 (GlcNAc)1 (S)3 <=> (GlcA)2 (GlcN)1 (GlcNAc)1 (S)2. G13036 + H2O <=> G13037 + Sulfate (R07814, EC 3.10.1.1). Catalysed by N-sulfoglucosamine sulfohydrolase: HARCEL1_11715.
(3S)-3-Hydroxyadipyl-CoA <=> 3-Oxoadipyl-CoA. (3S)-3-Hydroxyadipyl-CoA + NAD+ <=> 3-Oxoadipyl-CoA + NADH + H+ (R06941, EC 1.1.1.157). Catalysed by 3-hydroxybutyryl-CoA dehydrogenase: HARCEL1_10385.
Oxaloacetate + Propanoyl-CoA <=> 2-Methylcitrate. 2-Methylcitrate + CoA <=> Propanoyl-CoA + Oxaloacetate + H2O (R00931, EC 2.3.3.5). Catalysed by 2-methylcitrate synthase: HARCEL1_08460.
(Z)-But-2-ene-1,2,3-tricarboxylate <=> (2S,3R)-3-Hydroxybutane-1,2,3-tricarboxylate. (2S,3R)-3-Hydroxybutane-1,2,3-tricarboxylate <=> (Z)-But-2-ene-1,2,3-tricarboxylate + H2O (R04425, EC 4.2.1.99). Catalysed by aconitate hydratase A / 2-methylisocitrate dehydratase: HARCEL1_08370.
L-Leucine <=> 4-Methyl-2-oxopentanoate. L-Leucine + 2-Oxoglutarate <=> 4-Methyl-2-oxopentanoate + L-Glutamate (R01090, EC 2.6.1.42). Catalysed by branched-chain amino acid aminotransferase: HARCEL1_01945, HARCEL1_03630.
D-Mannose 6-phosphate <=> D-Mannose 1-phosphate (R01818, EC 5.4.2.8). Catalysed by phosphomannomutase / phosphoglucomutase: glmM (HARCEL1_06115).
Oxaloacetate <=> L-Aspartate. L-Aspartate + 2-Oxoglutarate <=> Oxaloacetate + L-Glutamate (R00355, EC 2.6.1.1). Catalysed by aspartate aminotransferase: HARCEL1_07430, HARCEL1_08105.
5-Formyl-5,6,7,8-tetrahydromethanopterin <=> 5,10-Methenyltetrahydromethanopterin. 5,10-Methenyltetrahydromethanopterin + H2O <=> 5-Formyl-5,6,7,8-tetrahydromethanopterin + H+ (R03464, EC 3.5.4.27). Catalysed by methenyltetrahydromethanopterin cyclohydrolase: HARCEL1_01570.
5,10-Methylenetetrahydromethanopterin <=> 5-Methyl-5,6,7,8-tetrahydromethanopterin. 5,10-Methylenetetrahydromethanopterin + Reduced coenzyme F420 <=> 5-Methyl-5,6,7,8-tetrahydromethanopterin + Coenzyme F420 (R04464, EC 1.5.98.2). Catalysed by 5,10-methylenetetrahydromethanopterin reductase: HARCEL1_05640.
N-Acetyl-L-citrulline <=> L-Citrulline. N-Acetyl-L-citrulline + H2O <=> Acetate + L-Citrulline (R09107, EC 3.5.1.16). Catalysed by acetylornithine deacetylase: HARCEL1_05920.
Indoleglycerol phosphate <=> Indole. Indoleglycerol phosphate <=> Indole + D-Glyceraldehyde 3-phosphate (R02340, EC 4.2.1.20). Catalysed by tryptophan synthase alpha chain: HARCEL1_08470; tryptophan synthase beta chain: trpB.
7,8-Dihydroneopterin 3'-triphosphate <=> 6-Carboxy-5,6,7,8-tetrahydropterin. 7,8-Dihydroneopterin 3'-triphosphate + H2O <=> 6-Carboxy-5,6,7,8-tetrahydropterin + Acetaldehyde + Triphosphate (R09959, EC 4.1.2.50). Catalysed by 6-pyruvoyltetrahydropterin/6-carboxytetrahydropterin synthase: HARCEL1_12880.
6-Carboxy-5,6,7,8-tetrahydropterin <=> 7-Carboxy-7-carbaguanine. 6-Carboxy-5,6,7,8-tetrahydropterin <=> 7-Carboxy-7-carbaguanine + Ammonia (R10002, EC 4.3.99.3). Catalysed by 7-carboxy-7-deazaguanine synthase: HARCEL1_12875.
7-Carboxy-7-carbaguanine <=> 7-Cyano-7-carbaguanine. 2 ATP + Ammonia + 7-Carboxy-7-carbaguanine <=> 2 AMP + 2 Diphosphate + 7-Cyano-7-carbaguanine (R09978, EC 6.3.4.20). Catalysed by 7-cyano-7-deazaguanine synthase: queC (HARCEL1_12870).
Acetate <=> Acetyl-CoA. ATP + Acetate + CoA <=> AMP + Diphosphate + Acetyl-CoA (R00235, EC 6.2.1.1). Catalysed by acetyl-CoA synthetase: acs (HARCEL1_03710).
D-Galactonate <=> 2-Dehydro-3-deoxy-D-galactonate. D-Galactonate <=> 2-Dehydro-3-deoxy-D-galactonate + H2O (R03033, EC 4.2.1.140). Catalysed by gluconate/galactonate dehydratase: HARCEL1_10530.
IMP <=> Inosine. IMP + H2O <=> Inosine + Orthophosphate (R01126, EC 3.1.3.5). Catalysed by 5'/3'-nucleotidase: surE (HARCEL1_02310).
AMP <=> Adenosine. AMP + H2O <=> Adenosine + Orthophosphate (R00183, EC 3.1.3.5). Catalysed by 5'/3'-nucleotidase: surE.
2-trans,6-trans-Farnesal <=> Farnesoic acid. 2-trans,6-trans-Farnesal + NAD+ + H2O <=> Farnesoic acid + NADH + H+ (R08146, EC 1.2.1.3). Catalysed by aldehyde dehydrogenase (NAD+): HARCEL1_01255.
7,8-Dihydroneopterin 3'-triphosphate <=> 6-Pyruvoyltetrahydropterin. 7,8-Dihydroneopterin 3'-triphosphate <=> 6-Pyruvoyltetrahydropterin + Triphosphate (R04286, EC 4.2.3.12). Catalysed by 6-pyruvoyltetrahydropterin/6-carboxytetrahydropterin synthase: HARCEL1_12880.
L-Tyrosine <=> Tyramine. L-Tyrosine <=> Tyramine + CO2 (R00736, EC 4.1.1.25). Catalysed by tyrosine decarboxylase / aspartate 1-decarboxylase: mfnA (HARCEL1_05395).
Ammonia <=> L-Glutamine. ATP + L-Glutamate + Ammonia <=> ADP + Orthophosphate + L-Glutamine (R00253, EC 6.3.1.2). Catalysed by glutamine synthetase: glnA (HARCEL1_00110).
N-Acetylornithine <=> L-Ornithine. N-Acetylornithine + H2O <=> Acetate + L-Ornithine (R00669, EC 3.5.1.16). Catalysed by acetylornithine deacetylase: HARCEL1_05920.
L-Aspartate <=> beta-Alanine. L-Aspartate <=> beta-Alanine + CO2 (R00489, EC 4.1.1.11). Catalysed by tyrosine decarboxylase / aspartate 1-decarboxylase: mfnA.
Acetoacetate <=> (R)-3-Hydroxybutanoate. (R)-3-Hydroxybutanoate + NAD+ <=> Acetoacetate + NADH + H+ (R01361, EC 1.1.1.30). Catalysed by 3-hydroxybutyrate dehydrogenase: HARCEL1_07950.
3-Aminopropanal <=> beta-Alanine. 3-Aminopropanal + NAD+ + H2O <=> beta-Alanine + NADH + H+ (R00904, EC 1.2.1.3). Catalysed by aldehyde dehydrogenase (NAD+): HARCEL1_01255.
D-Glucose 1-phosphate <=> dTDP-glucose. dTTP + D-Glucose 1-phosphate <=> Diphosphate + dTDP-glucose (R02328, EC 2.7.7.24). Catalysed by glucose-1-phosphate thymidylyltransferase: HARCEL1_02505, HARCEL1_04980, HARCEL1_05115; UDP-N-acetylglucosamine diphosphorylase / glucose-1-phosphate thymidylyltransferase / UDP-N-acetylgalactosamine diphosphorylase / glucosamine-1-phosphate N-acetyltransferase / galactosamine-1-phosphate N-acetyltransferase: HARCEL1_07290, HARCEL1_11810.
L-Glutamate + L-Cysteine <=> gamma-L-Glutamyl-L-cysteine. ATP + L-Glutamate + L-Cysteine <=> ADP + Orthophosphate + gamma-L-Glutamyl-L-cysteine (R00894, EC 6.3.2.2). Catalysed by glutamate---cysteine ligase / carboxylate-amine ligase: HARCEL1_04065.
1D-myo-Inositol 3-phosphate <=> myo-Inositol. 1D-myo-Inositol 3-phosphate + H2O <=> myo-Inositol + Orthophosphate (R01187, EC 3.1.3.25). Catalysed by myo-inositol-1(or 4)-monophosphatase: HARCEL1_05630, HARCEL1_07800.
N4-Acetylaminobutanal <=> 4-Acetamidobutanoate. N4-Acetylaminobutanal + NAD+ + H2O <=> 4-Acetamidobutanoate + NADH + H+ (R05050, EC 1.2.1.3). Catalysed by aldehyde dehydrogenase (NAD+): HARCEL1_01255.
3'-Phosphoadenylyl sulfate <=> Sulfite. Thioredoxin + 3'-Phosphoadenylyl sulfate <=> Thioredoxin disulfide + Sulfite + Adenosine 3',5'-bisphosphate (R02021, EC 1.8.4.8). Catalysed by phosphoadenosine phosphosulfate reductase: HARCEL1_00045.
Dihydrolipoylprotein <=> Lipoylprotein. Dihydrolipoylprotein + NAD+ <=> Lipoylprotein + NADH + H+ (R03815, EC 1.8.1.4). Catalysed by dihydrolipoyl dehydrogenase: lpdA.
UDP-alpha-D-galactose <=> UDP-glucose. UDP-glucose <=> UDP-alpha-D-galactose (R00291, EC 5.1.3.2). Catalysed by UDP-glucose 4-epimerase: HARCEL1_06545, HARCEL1_11895.
2,5-Dioxopentanoate <=> 2-Oxoglutarate. 2,5-Dioxopentanoate + NADP+ + H2O <=> 2-Oxoglutarate + NADPH + H+ (R00264, EC 1.2.1.3). Catalysed by aldehyde dehydrogenase (NAD+): HARCEL1_01255.
(S)-1-Pyrroline-5-carboxylate <=> L-Proline. L-Proline + NAD+ <=> (S)-1-Pyrroline-5-carboxylate + NADH + H+ (R01248, EC 1.5.1.2). Catalysed by pyrroline-5-carboxylate reductase: proC.
GMP <=> Guanosine. GMP + H2O <=> Guanosine + Orthophosphate (R01227, EC 3.1.3.5). Catalysed by 5'/3'-nucleotidase: surE.
alpha-D-Glucose 6-phosphate <=> D-Glucose 1-phosphate. D-Glucose 1-phosphate <=> alpha-D-Glucose 6-phosphate (R00959, EC 5.4.2.2). Catalysed by phosphomannomutase / phosphoglucomutase: glmM.
L-Arogenate <=> L-Phenylalanine. L-Arogenate <=> L-Phenylalanine + H2O + CO2 (R00691, EC 4.2.1.51). Catalysed by prephenate dehydratase: HARCEL1_07855.
Nitrite <=> Ammonia. Ammonia + 2 H2O + 6 Oxidized ferredoxin <=> Nitrite + 6 Reduced ferredoxin + 6 H+ (R00790, EC 1.7.7.1). Catalysed by ferredoxin-nitrite reductase: HARCEL1_09115, HARCEL1_13190.
Starch <=> D-Glucose 1-phosphate. Starch + Orthophosphate <=> Amylose + D-Glucose 1-phosphate (R02111, EC 2.4.1.1). Catalysed by 4-alpha-glucanotransferase: malQ (HARCEL1_04985).
D-Glucose 1-phosphate <=> D-Glucose 6-phosphate (R08639, EC 5.4.2.2). Catalysed by phosphomannomutase / phosphoglucomutase: glmM.
Ubiquinone + NADH + H+ => Ubiquinol + NAD+. Ubiquinone + NADH + H+ + 4 H+ <=> Ubiquinol + NAD+ + 4 H+ (R11945, EC 7.1.1.2). Catalysed by NADH-quinone oxidoreductase subunit B: HARCEL1_04950; NADH-quinone oxidoreductase subunit C: HARCEL1_02945; NADH-quinone oxidoreductase subunit E: HARCEL1_01225; NADH-quinone oxidoreductase subunit H: HARCEL1_02935, HARCEL1_04960; NADH-quinone oxidoreductase subunit I: HARCEL1_04965; NADH-quinone oxidoreductase subunit J: HARCEL1_02915; NADH-quinone oxidoreductase subunit K: HARCEL1_04875; NADH-quinone oxidoreductase subunit L: HARCEL1_02905, HARCEL1_04880; NADH-quinone oxidoreductase subunit M: HARCEL1_04885; NADH-quinone oxidoreductase subunit N: HARCEL1_04890; NADH-quinone oxidoreductase subunit C/D: HARCEL1_04955.
D-Ribose 5-phosphate <=> 5-Phospho-alpha-D-ribose 1-diphosphate. ATP + D-Ribose 5-phosphate <=> AMP + 5-Phospho-alpha-D-ribose 1-diphosphate (R01049, EC 2.7.6.1). Catalysed by ribose-phosphate pyrophosphokinase: HARCEL1_00630.
D-Ribose 5-phosphate + D-Glyceraldehyde 3-phosphate + L-Glutamine <=> Pyridoxal phosphate. D-Ribose 5-phosphate + D-Glyceraldehyde 3-phosphate + L-Glutamine <=> Pyridoxal phosphate + L-Glutamate + 3 H2O + Orthophosphate (R10089, EC 4.3.3.6). Catalysed by pyridoxal 5'-phosphate synthase pdxS subunit: HARCEL1_01325; pyridoxal 5'-phosphate synthase pdxT subunit: HARCEL1_07850.
2-Oxoadipate <=> Glutaryl-CoA. 2-Oxoadipate + CoA + NAD+ <=> Glutaryl-CoA + CO2 + NADH + H+ (R01933, EC 1.2.1.-). Catalysed by dihydrolipoyl dehydrogenase: lpdA.
3-Oxostearoyl-[acp] <=> (3R)-3-Hydroxyoctadecanoyl-[acyl-carrier protein]. 3-Oxostearoyl-[acp] + NADPH + H+ <=> (3R)-3-Hydroxyoctadecanoyl-[acyl-carrier protein] + NADP+ (R07763, EC 1.1.1.100). Catalysed by 3-oxoacyl-[acyl-carrier protein] reductase: HARCEL1_04295.
Octanoic acid <=> [Lipoyl-carrier protein E2]-N6-octanoyl-L-lysine. ATP + Octanoic acid + Lipoyl-carrier protein E2 <=> [Lipoyl-carrier protein E2]-N6-octanoyl-L-lysine + AMP + Diphosphate (R12429, EC 6.3.1.20). Catalysed by lipoate---protein ligase: HARCEL1_00395.
Acetoacetyl-CoA <=> (S)-3-Hydroxybutanoyl-CoA. (S)-3-Hydroxybutanoyl-CoA + NADP+ <=> Acetoacetyl-CoA + NADPH + H+ (R01976, EC 1.1.1.157). Catalysed by 3-hydroxybutyryl-CoA dehydrogenase: HARCEL1_10385.
(R)-3-Hydroxybutanoyl-CoA <=> Poly-beta-hydroxybutyrate. n (R)-3-Hydroxybutanoyl-CoA <=> Poly-beta-hydroxybutyrate + n CoA (R04254, EC 2.3.1.304). Catalysed by poly[(R)-3-hydroxyalkanoate] polymerase subunit PhaC: HARCEL1_08420; poly[(R)-3-hydroxyalkanoate] polymerase subunit PhaE: HARCEL1_08425.
L-Glutamate <=> L-Glutamine. L-Glutamine + H2O <=> L-Glutamate + Ammonia (R00256, EC 3.5.1.2, 6.3.5.5). Catalysed by carbamoyl-phosphate synthase large subunit: HARCEL1_08495; carbamoyl-phosphate synthase small subunit: HARCEL1_03845; phosphoribosylformylglycinamidine synthase subunit PurQ / glutaminase: HARCEL1_06325.
2-Oxoglutarate <=> L-Glutamate. 2 L-Glutamate + NADP+ <=> L-Glutamine + 2-Oxoglutarate + NADPH + H+ (R00114, EC 1.4.1.13). Catalysed by glutamate synthase (NADPH) large chain: HARCEL1_03095; glutamate synthase (NADPH) small chain: gltD.
2-Oxoglutarate <=> L-Glutamate. L-Glutamate + NAD+ + H2O <=> 2-Oxoglutarate + Ammonia + NADH + H+ (R00243, EC 1.4.1.3). Catalysed by glutamate dehydrogenase (NAD(P)+): HARCEL1_06080.
(4R)-4-Hydroxy-2-oxoglutarate <=> L-erythro-4-Hydroxyglutamate. L-erythro-4-Hydroxyglutamate + 2-Oxoglutarate <=> (4R)-4-Hydroxy-2-oxoglutarate + L-Glutamate (R05052, EC 2.6.1.1). Catalysed by aspartate aminotransferase: HARCEL1_07430, HARCEL1_08105.
Ammonia <=> Hydroxylamine. Ammonia + NAD+ + H2O <=> Hydroxylamine + NADH + H+ (R00143, EC 1.7.99.1). Catalysed by hydroxylamine reductase: hcp (HARCEL1_05805).
Acetate <=> Acetyl-CoA. ATP + Acetate + CoA <=> ADP + Acetyl-CoA + Orthophosphate (R00229, EC 6.2.1.13). Catalysed by acetate---CoA ligase (ADP-forming): HARCEL1_02035.
Acetate <=> Acetyl adenylate. ATP + Acetate <=> Diphosphate + Acetyl adenylate (R00316, EC 6.2.1.1). Catalysed by acetyl-CoA synthetase: acs.
Acetyl adenylate <=> Acetyl-CoA. Acetyl adenylate + CoA <=> AMP + Acetyl-CoA (R00236, EC 6.2.1.1). Catalysed by acetyl-CoA synthetase: acs.
Acetaldehyde <=> Acetate. Acetaldehyde + NAD+ + H2O <=> Acetate + NADH + H+ (R00710, EC 1.2.1.3). Catalysed by aldehyde dehydrogenase (NAD+): HARCEL1_01255.
Acetyl phosphate <=> Acetate. Acetyl phosphate + H2O <=> Acetate + Orthophosphate (R00317, EC 3.6.1.7). Catalysed by acylphosphatase: HARCEL1_00540.
Pyruvate <=> (S)-Lactate. (S)-Lactate + NAD+ <=> Pyruvate + NADH + H+ (R00703, EC 1.1.1.27). Catalysed by L-lactate dehydrogenase: HARCEL1_10580.
L-Cysteate <=> 3-Sulfopyruvate. L-Cysteate + 2-Oxoglutarate <=> 3-Sulfopyruvate + L-Glutamate (R02433, EC 2.6.1.1). Catalysed by aspartate aminotransferase: HARCEL1_07430, HARCEL1_08105.
Pyruvate <=> Mercaptopyruvate. Mercaptopyruvate + Thioredoxin <=> Hydrogen sulfide + Pyruvate + Thioredoxin disulfide (R03105, EC 2.8.1.2). Catalysed by thiosulfate/3-mercaptopyruvate sulfurtransferase: HARCEL1_01220, HARCEL1_05300.
3-Sulfinylpyruvate <=> 3-Sulfino-L-alanine. 3-Sulfino-L-alanine + 2-Oxoglutarate <=> 3-Sulfinylpyruvate + L-Glutamate (R02619, EC 2.6.1.1). Catalysed by aspartate aminotransferase: HARCEL1_07430, HARCEL1_08105.
Mercaptopyruvate <=> L-Cysteine. L-Cysteine + 2-Oxoglutarate <=> Mercaptopyruvate + Glutamate (R00896, EC 2.6.1.1). Catalysed by aspartate aminotransferase: HARCEL1_07430, HARCEL1_08105.
Phosphoenolpyruvate <=> Pyruvate. Nucleoside triphosphate + Pyruvate <=> NDP + Phosphoenolpyruvate (R02320, EC 2.7.1.40). Catalysed by pyruvate kinase: pyk.
Phosphoenolpyruvate <=> Enolpyruvoyl-2-diphospho-5'-guanosine. Phosphoenolpyruvate + GTP <=> Enolpyruvoyl-2-diphospho-5'-guanosine + Diphosphate (R12646, EC 2.7.7.105). Catalysed by 2-phospho-L-lactate/phosphoenolpyruvate guanylyltransferase: cofC.
Enolpyruvoyl-2-diphospho-5'-guanosine <=> Dehydro coenzyme F420-0. Enolpyruvoyl-2-diphospho-5'-guanosine + 7,8-Didemethyl-8-hydroxy-5-deazariboflavin <=> GMP + Dehydro coenzyme F420-0 (R12648, EC 2.7.8.28). Catalysed by LPPG:FO 2-phospho-L-lactate transferase: HARCEL1_06895.
Oxaloacetate <=> L-Aspartate. L-Aspartate + H2O + Oxygen <=> Oxaloacetate + Ammonia + Hydrogen peroxide (R00357, EC 1.4.3.16). Catalysed by L-aspartate oxidase: HARCEL1_01910.
L-Threonine O-3-phosphate <=> D-1-Aminopropan-2-ol O-phosphate. L-Threonine O-3-phosphate <=> D-1-Aminopropan-2-ol O-phosphate + CO2 (R06530, EC 4.1.1.81). Catalysed by threonine-phosphate decarboxylase: HARCEL1_07215.
2-Oxoglutarate <=> Succinyl-CoA. 2-Oxoglutarate + CoA + NAD+ <=> Succinyl-CoA + CO2 + NADH + H+ (R08549, EC 1.2.1.105). Catalysed by dihydrolipoyl dehydrogenase: lpdA.
D-Glutamate <=> D-Glutamine. D-Glutamine + H2O <=> D-Glutamate + Ammonia (R01579, EC 3.5.1.2). Catalysed by phosphoribosylformylglycinamidine synthase subunit PurQ / glutaminase: HARCEL1_06325.
trans,trans-Farnesyl diphosphate <=> Squalene. 2 trans,trans-Farnesyl diphosphate + NADPH + H+ <=> Squalene + 2 Diphosphate + NADP+ (R06223, EC 2.5.1.21). Catalysed by farnesyl-diphosphate farnesyltransferase: HARCEL1_08125.
5'-Methylthioadenosine <=> 5'-S-Methyl-5'-thioinosine. 5'-Methylthioadenosine + H2O <=> 5'-S-Methyl-5'-thioinosine + Ammonia (R09660, EC 3.5.4.31). Catalysed by 5-methylthioadenosine/S-adenosylhomocysteine deaminase: HARCEL1_02565.
(S)-Methylmalonate semialdehyde <=> Methylmalonate. (S)-Methylmalonate semialdehyde + NAD+ + H2O <=> Methylmalonate + NADH + H+ (R03869, EC 1.2.1.3). Catalysed by aldehyde dehydrogenase (NAD+): HARCEL1_01255.
L-Phenylalanine <=> 2-Phenylacetamide. L-Phenylalanine + Oxygen <=> 2-Phenylacetamide + CO2 (R00698, EC 1.11.1.21). Catalysed by catalase-peroxidase: katG (HARCEL1_04395).
Mandelonitrile <=> Prunasin. Prunasin + H2O <=> Mandelonitrile + D-Glucose (R02558, EC 3.2.1.21). Catalysed by beta-glucosidase: HARCEL1_04830, HARCEL1_05365, HARCEL1_09785, HARCEL1_10310, HARCEL1_11985.
Prunasin <=> Amygdalin. Prunasin + D-Glucose <=> Amygdalin + H2O (R02985, EC 3.2.1.21). Catalysed by beta-glucosidase: HARCEL1_04830, HARCEL1_05365, HARCEL1_09785, HARCEL1_10310, HARCEL1_11985.
Quercetin <=> Isoquercitrin. Isoquercitrin + H2O <=> Quercetin + beta-D-Glucose (R13065, EC 3.2.1.21). Catalysed by beta-glucosidase: HARCEL1_04830, HARCEL1_05365, HARCEL1_09785, HARCEL1_10310, HARCEL1_11985.

Name of this pathway: Metabolic pathways - Halococcoides cellulosivorans
KEGG pathway harc01100
